Thiamine metabolism in Saccharomyces cerevisiae S288C
Subsystem of Model Exported from COBRA Toolbox (hongzhonglu/yeast_GEM_multi_omics_analysis), a genome-scale metabolic model of Saccharomyces cerevisiae S288C. It holds 12 reactions and 8 genes.

reaction | equation | compartment | EC | gene rule | PMID
r_1603: 4-amino-5-hydroxymethyl-2-methylpyrimidine synthetase | 5'-phosphoribosyl-5-aminoimidazole -> 4-amino-5-hydroxymethyl-2-methylpyrimidine + glycolaldehyde + H+ + phosphate | cytoplasm | - | THI5 [YFL058W] | -
r_0561: hydroxymethylpyrimidine kinase (ATP) | 4-amino-5-hydroxymethyl-2-methylpyrimidine + ATP -> 4-amino-2-methyl-5-phosphomethylpyrimidine + ADP + H+ | cytoplasm | - | THI20 [YOL055C] or THI21 [YPL258C] or THI22 [YPR121W] | -
r_0903: phosphomethylpyrimidine kinase | 4-amino-2-methyl-5-phosphomethylpyrimidine + ATP -> 4-amino-2-methyl-5-diphosphomethylpyrimidine + ADP | cytoplasm | - | THI20 [YOL055C] or THI21 [YPL258C] or THI22 [YPR121W] | -
r_1036: thiamine-phosphate diphosphorylase | 4-amino-2-methyl-5-diphosphomethylpyrimidine + 4-methyl-5-(2-phosphonooxyethyl)thiazole + H+ -> diphosphate + TMP | cytoplasm | - | THI6 [YPL214C] | -
r_2064: thiamin phosphatase | H2O + TMP -> phosphate + thiamine | cytoplasm | - | DIA3 [YDL024C] | -
r_1034: thiamine diphosphokinase | ATP + thiamine -> AMP + H+ + TDP | cytoplasm | - | THI80 [YOR143C] | -
r_1035: thiamine-diphosphate kinase | ATP + TDP -> ADP + thiamine(1+) triphosphate(4-) | cytoplasm | - | THI80 [YOR143C] | -
r_2065: thiaminase | H2O + thiamine -> 4-amino-5-hydroxymethyl-2-methylpyrimidine + 5-(2-hydroxyethyl)-4-methylthiazole + H+ | cytoplasm | - | - | -
r_2069: thiamine-phosphate kinase | ATP + TMP -> ADP + TDP | cytoplasm | - | - | -
r_2070: thiazole phosphate synthesis (ribose 5-phosphate) | H+ + L-cysteine + L-glycine + O-acetyl-L-homoserine + ribose-5-phosphate -> 4-methyl-5-(2-phosphonooxyethyl)thiazole + acetate + ammonium + CO2 + gamma-aminobutyrate + 3 H2O + pyruvate | cytoplasm | - | - | -
r_2071: thiazole phosphate synthesis (xylulose 5-phosphate) | D-xylulose 5-phosphate + H+ + L-cysteine + L-glycine + O-acetyl-L-homoserine -> 4-methyl-5-(2-phosphonooxyethyl)thiazole + acetate + ammonium + CO2 + gamma-aminobutyrate + 3 H2O + pyruvate | cytoplasm | - | - | -
r_4252: Thiamine thiazole synthase (Thiazole biosynthetic enzyme) | L-glycine + NAD + Sulfur donor <-> 3 H2O + nicotinamide + ADP-5-ethyl-4-methylthiazole-2-carboxylate | cytoplasm | - | THI4 [YGR144W] | -

Genes: THI20, THI21, THI22, THI80, THI6, THI5, DIA3, THI4